1290428.3 (emmamglass/Bacterial_Pathogens_GENRE_Database): Amino sugar and nucleotide sugar metabolism
Organism: Rickettsia prowazekii str. Breinl
7 reactions and 5 genes.
The model file names no subsystems; reactions are grouped by the subsystem or pathway that their identifiers have in BiGG, VMH, KEGG or MetaCyc, so a group may be only a fragment of its pathway.
Identifiers like rpo:MA1_01205 are KEGG genes, often of other species, which seem to stand in for this genome's matching genes.

1. UDP-N-acetylmuramate:NADP+ oxidoreductase (rxn02285_c), EC 1.1.1.158, 1.3.1.98
   UDP-MurNAc + NADP <-> UDP-N-acetylglucosamine enolpyruvate + NADPH + H+  (cytosol)
   Genes: rpo:MA1_01205

2. UDP-N-acetylmuramate:NADP+ oxidoreductase (rxn02284_c), EC 1.1.1.158, 1.3.1.98
   UDP-MurNAc + NAD <-> NADH + H+ + UDP-N-acetylglucosamine enolpyruvate  (cytosol)
   Genes: rpo:MA1_01205

3. Udp-N-Acetylglucosamine Diphosphorylase (rxn30068_c), EC 2.7.7.23
   UTP + N-Acetyl-D-glucosamine1-phosphate <-> UDP-N-acetylglucosamine + PPi  (cytosol)
   Genes: rpr:RP454

4. Phosphoenolpyruvate:Udp-N-Acetyl-D-Glucosamine 1-Carboxyvinyl-Transferase (rxn00461_c), EC 2.5.1.7
   UDP-N-acetylglucosamine + Phosphoenolpyruvate -> UDP-N-acetylglucosamine enolpyruvate + Phosphate  (cytosol)
   Genes: rpr:RP579

5. UDP-N-acetyl-D-glucosamine 2-epimerase (rxn00297_c), EC 5.1.3.14
   UDP-N-acetylglucosamine <-> UDP-N-acetyl-D-mannosamine  (cytosol)
   Genes: rpr:RP334

6. [1,4-(N-Acetyl-beta-D-glucosaminyl)]n glycanohydrolase (rxn06152_c), EC 3.2.1.14
   H2O <-> N-Acetyl-D-glucosaminide  (cytosol)
   Genes: roc:HF520_08005

7. [1,4-(N-Acetyl-beta-D-glucosaminyl)]n glycanohydrolase (rxn15160_c), EC 3.2.1.14
   H2O -> N-Acetyl-beta-D-glucosamine  (cytosol)
   Genes: roc:HF520_08005